One subsystem of 1262946.0 (lanl/friendlyNets), a genome-scale metabolic model of Roseburia sp. CAG:380: 59 reactions and 46 genes.
The model file names no subsystems; reactions are grouped by the subsystem or pathway that their identifiers have in BiGG, VMH, KEGG or MetaCyc, so a group may be only a fragment of its pathway.

- XTP + H2O => XMP + PPi + 2 H+ in the cytosol. XTP pyrophosphohydrolase (EC 3.6.1.-, 3.6.1.19, 3.6.1.66), encoded by CDC91915.1.
- H2O + ATP + L-Glutamine + XMP => PPi + AMP + L-Glutamate + 3 H+ + GMP in the cytosol. Xanthosine-5'-phosphate:L-glutamine amido-ligase (AMP-forming) (EC 6.3.5.2), encoded by CDC92323.1 or CDC92323.1.
- GMP + H2O => Guanosine + Phosphate in the cytosol. Guanosine 5'-monophosphate phosphohydrolase (EC 3.1.3.5), encoded by CDC93185.1.
- Phosphate + Guanosine <=> Guanine + Ribose 1-phosphate in the cytosol. guanosine:phosphate alpha-D-ribosyltransferase (EC 2.4.2.1, 2.4.2.15), encoded by CDC93270.1.
- PRPP + Guanine => PPi + H+ + GMP in the cytosol. GMP:diphosphate 5-phospho-alpha-D-ribosyltransferase (EC 2.4.2.22, 2.4.2.7, 2.4.2.8), encoded by CDC94502.1.
- ATP + H+ + GMP <=> ADP + GDP in the cytosol. ATP:GMP phosphotransferase (EC 2.7.4.8), encoded by CDC94122.1.
- Phosphate + Deoxyguanosine <=> Guanine + deoxyribose-1-phosphate in the cytosol. Deoxyguanosine:orthophosphate ribosyltransferase (EC 2.4.2.1, 2.4.2.4), encoded by CDC93270.1.
- H2O + Guanosine <=> D-Ribose + Guanine in the cytosol. Guanosine ribohydrolase (EC 3.2.2.1, 3.2.2.8), encoded by CDC91928.1.
- Xanthosine + H2O <=> D-Ribose + XAN in the cytosol. Xanthosine ribohydrolase (EC 3.2.2.1, 3.2.2.8), encoded by CDC91928.1.
- H2O + Inosine <=> D-Ribose + HYXN in the cytosol. Inosine ribohydrolase (EC 3.2.2.1, 3.2.2.2, 3.2.2.8), encoded by CDC91928.1.
- PRPP + HYXN => IMP + PPi + H+ in the cytosol. IMP:diphosphate phospho-D-ribosyltransferase (EC 2.4.2.8), encoded by CDC94502.1.
- GTP + L-Aspartate + IMP => Phosphate + GDP + 2 H+ + Adenylosuccinate in the cytosol. IMP:L-aspartate ligase (GDP-forming) (EC 6.3.4.4), encoded by CDC92159.1 or CDC95513.1.
- Adenylosuccinate <=> AMP + Fumarate in the cytosol. N6-(1,2-dicarboxyethyl)AMP AMP-lyase (fumarate-forming) (EC 4.3.2.2), encoded by CDC95516.1 or CDC95516.1.
- SAICAR <=> H+ + Fumarate + AICAR in the cytosol. 1-(5'-Phosphoribosyl)-5-amino-4-(N-succinocarboxamide)-imidazole AMP-lyase (EC 4.3.2.2), encoded by CDC95516.1.
- 10-Formyltetrahydrofolate + AICAR <=> Tetrahydrofolate + FAICAR in the cytosol. 10-Formyltetrahydrofolate:5'-phosphoribosyl-5-amino-4-imidazolecarboxamide formyltransferase (EC 2.1.2.3), encoded by CDC95297.1.
- 10-Formyltetrahydrofolate + GAR <=> H+ + Tetrahydrofolate + N-Formyl-GAR in the cytosol. 10-Formyltetrahydrofolate:5'-phosphoribosylglycinamide formyltransferase (EC 2.1.2.2), encoded by CDC93050.1.
- H2O + ATP + L-Glutamine + N-Formyl-GAR => ADP + Phosphate + L-Glutamate + H+ + 5'-Phosphoribosylformylglycinamidine in the cytosol. 5'-Phosphoribosylformylglycinamide:L-glutamine amido-ligase (ADP-forming) (EC 6.3.5.3), encoded by CDC94061.1 and CDC94061.1.
- 5'-Phosphoribosylformylglycinamidine + ATP => AIR + ADP + Phosphate + H+ in the cytosol. 2-(Formamido)-N1-(5-phosphoribosyl)acetamidine cyclo-ligase (ADP-forming) (EC 6.3.3.1), encoded by CDC93052.1.
- H2O + IMP <=> FAICAR in the cytosol. IMP 1,2-hydrolase (decyclizing) (EC 2.1.2.3, 3.5.4.10), encoded by CDC95298.1.
- H2O + IMP => Phosphate + Inosine in the cytosol. Inosine 5'-monophosphate phosphohydrolase (EC 3.1.3.5, 3.1.3.99), encoded by CDC93185.1.
- Phosphate + Inosine <=> Ribose 1-phosphate + HYXN in the cytosol. inosine:phosphate alpha-D-ribosyltransferase (EC 2.4.2.1, 2.4.2.15), encoded by CDC93270.1.
- Deoxyinosine + Phosphate <=> HYXN + deoxyribose-1-phosphate in the cytosol. Deoxyinosine:orthophosphate ribosyltransferase (EC 2.4.2.1, 2.4.2.4), encoded by CDC93270.1.
- Deoxyadenosine + Phosphate <=> Adenine + deoxyribose-1-phosphate in the cytosol. Deoxyadenosine:orthophosphate ribosyltransferase (EC 2.4.2.1), encoded by CDC93270.1.
- H2O + H+ + Adenine => NH3 + HYXN in the cytosol. Adenine aminohydrolase (EC 3.5.4.2), encoded by CDC96083.1.
- Adenosine + Phosphate <=> Adenine + Ribose 1-phosphate in the cytosol. Adenosine:phosphate alpha-D-ribosyltransferase (EC 2.4.2.1), encoded by CDC93270.1.
- ribose-5-phosphate + Adenine => H2O + AMP in the cytosol. AMP phosphoribohydrolase (EC 3.2.2.4), no gene assigned.
- Phosphate + Xanthosine <=> XAN + Ribose 1-phosphate in the cytosol. Xanthosine:orthophosphate ribosyltransferase (EC 2.4.2.-, 2.4.2.1), encoded by CDC93270.1.
- PRPP + XAN => PPi + H+ + XMP in the cytosol. XMP:pyrophosphate phosphoribosyltransferase (EC 2.4.2.22, 2.4.2.8), encoded by CDC94154.1.
- H2O + XMP => Phosphate + Xanthosine in the cytosol. Xanthosine 5'-phosphate phosphohydrolase (EC 3.1.3.5), encoded by CDC93185.1.
- H2O + NAD + IMP <=> NADH + H+ + XMP in the cytosol. IMP:NAD+ oxidoreductase (EC 1.1.1.205), encoded by CDC93459.1.
- Guanosine 3',5'-bis(diphosphate) + H2O => PPi + GDP in the cytosol. guanosine-3',5'-bis(diphosphate) 3'-diphosphohydrolase (EC 3.1.7.2), encoded by CDC92750.1.
- ITP + H2O => PPi + 2 H+ + IMP in the cytosol. Inosine 5'-triphosphate pyrophosphohydrolase (EC 3.6.1.-, 3.6.1.19, 3.6.1.8), encoded by CDC91915.1.
- ATP + AMP + H+ <=> 2 ADP in the cytosol. ATP:AMP phosphotransferase (EC 2.7.4.3), encoded by CDC93887.1.
- dGMP + H2O => Deoxyguanosine + Phosphate in the cytosol. 2'-Deoxyguanosine 5'-monophosphate phosphohydrolase (EC 3.1.3.5), encoded by CDC93185.1.
- GTP + trdrd => H2O + dGTP + trdox in the cytosol. 2'-Deoxyguanosine 5'-triphosphate:oxydized-thioredoxin 2'-oxidoreductase (EC 1.17.4.2), encoded by CDC92829.1 or CDC93324.1.
- dGTP + Pyruvate <=> dGDP + Phosphoenolpyruvate + H+ in the cytosol. dGTP:pyruvate 2-O-phosphotransferase (EC 2.7.1.40), encoded by CDC94292.1 or CDC94285.1.
- Pyruvate + dATP <=> Phosphoenolpyruvate + H+ + dADP in the cytosol. dATP:pyruvate 2-O-phosphotransferase (EC 2.7.1.40), encoded by CDC94292.1 or CDC94285.1.
- dAMP + ATP + H+ <=> ADP + dADP in the cytosol. ATP:dAMP phosphotransferase (EC 2.7.4.11, 2.7.4.3), encoded by CDC93887.1.
- ATP + H+ + dGMP <=> ADP + dGDP in the cytosol. ATP:(d)GMP phosphotransferase (EC 2.7.4.12, 2.7.4.8), encoded by CDC94122.1.
- H2O + L-Glutamine + PRPP => 5-Phosphoribosylamine + PPi + L-Glutamate + H+ in the cytosol. 5-phosphoribosylamine:diphosphate phospho-alpha-D-ribosyltransferase (glutamate-amidating) (EC 2.4.2.14), encoded by CDC95517.1 or CDC91926.1.
- ATP + Glycine + 5-Phosphoribosylamine => ADP + Phosphate + H+ + GAR in the cytosol. 5-Phospho-D-ribosylamine:glycine ligase (ADP-forming) (EC 6.3.4.13), encoded by CDC93048.1.
- AppppA + H2O <=> ATP + AMP + H+ in the cytosol. P1,P4-bis(5'-adenosyl)-tetraphosphate adenylohydrolase (EC 3.6.1.17, 3.6.1.61), encoded by CDC92800.1.
- 5-phosphoribosyl-5-carboxyaminoimidazole <=> 5'-Phosphoribosyl-4-carboxy-5-aminoimidazole in the cytosol. 5-carboxyamino-1-(5-phospho-D-ribosyl)imidazole carboxymutase (EC 5.4.99.18), encoded by CDC95313.1.
- 5'-Phosphoribosyl-4-carboxy-5-aminoimidazole + ATP + L-Aspartate => SAICAR + ADP + Phosphate + H+ in the cytosol. 1-(5-Phosphoribosyl)-5-amino-4-carboxyimidazole:L-aspartate ligase (ADP-forming) (EC 6.3.2.6), encoded by CDC92936.1.
- ADPribose + H2O => AMP + 2 H+ + ribose-5-phosphate in the cytosol. ADPribose ribophosphohydrolase (EC 3.6.1.-, 3.6.1.13, 3.6.1.21), encoded by CDC95953.1.
- ATP + Sulfate => PPi + APS in the cytosol. ATP:sulfate adenylyltransferase (EC 2.7.7.4), encoded by CDC95117.1 or CDC92580.1 or CDC95116.1 or CDC92579.1.
- Pyruvate + GTP => GDP + Phosphoenolpyruvate + H+ in the cytosol. GTP:pyruvate 2-O-phosphotransferase (EC 2.7.1.40), encoded by CDC94292.1 or CDC94285.1.
- ATP + GTP => Guanosine 5'-triphosphate,3'-diphosphate + AMP + 2 H+ in the cytosol. ATP:GTP 3'-diphosphotransferase (EC 2.7.6.5), encoded by CDC92476.1 or CDC93739.1 or CDC93336.1 or CDC92750.1.
- ATP => cAMP + PPi + H+ in the cytosol. ATP diphosphate-lyase (cyclizing; 3',5'-cyclic-AMP-forming) (EC 4.6.1.1), encoded by CDC94904.1 or CDC95355.1.
- 2',3'-Cyclic AMP + H2O => 3'-AMP + H+ in the cytosol. 2',3'-Cyclic AMP 3'-nucleotidohydrolase (EC 3.1.4.16), encoded by CDC96765.1.
- 2',3'-Cyclic GMP + H2O => Gp + H+ in the cytosol. 2',3'-Cyclic GMP 3'-nucleotidohydrolase (EC 3.1.4.16), encoded by CDC96765.1.
- H2O + GTP => Phosphate + GDP + H+ in the cytosol. GTP phosphohydrolase (vesicle-releasing) (EC 3.6.1.15, 3.6.1.5, 3.6.5.1), encoded by CDC95328.1.
- H2O + dAMP => Phosphate + Deoxyadenosine in the cytosol. 2'-Deoxyadenosine 5'-monophosphate phosphohydrolase (EC 3.1.3.5), encoded by CDC93185.1.
- GDP + trdrd => H2O + dGDP + trdox in the cytosol. 2'-Deoxyguanosine 5'-diphosphate:oxidized-thioredoxin 2'-oxidoreductase (EC 1.17.4.1), encoded by CDC94981.1 or CDC95123.1.
- ATP + CO2 + NH3 <=> ADP + 2 H+ + Carbamoylphosphate in the cytosol. ATP:carbamate phosphotransferase (EC 2.7.2.2), encoded by CDC94816.1 or CDC94136.1.
- dITP + H2O => dIMP + PPi + 2 H+ in the cytosol. 2'-Deoxyinosine-5'-triphosphate pyrophosphohydrolase (EC 3.6.1.-, 3.6.1.19), encoded by CDC91915.1.
- ATP + trdrd => H2O + dATP + trdox in the cytosol. 2'-Deoxyadenosine 5'-triphosphate:oxydized-thioredoxin 2'-oxidoreductase (EC 1.17.4.2), encoded by CDC92829.1 or CDC93324.1.
- 5-Hydroxy-2-oxo-4-ureido-2,5-dihydro-1H-imidazole-5-carboxylate => (R)-Allantoin + CO2 in the cytosol. rxn04457, no gene assigned.
- ATP + GDP => ADP + GTP in the cytosol. ATP:GDP phosphotransferase (EC 2.7.4.6), no gene assigned.

Subsystem: Purine metabolism